Citrate cycle (TCA cycle) in an organism or community that the file does not name
Subsystem of 1496.2546.PATRIC.KEGGprot.bhi (csbl/cdifficile_diet_interactions), a genome-scale metabolic model of an organism or community that the file does not name. It holds 5 reactions and 5 genes.
The model file names no subsystems; reactions are grouped by the subsystem or pathway that their identifiers have in BiGG, VMH, KEGG or MetaCyc, so a group may be only a fragment of its pathway.
The model names genes by KEGG entries, such as cdf:CD630_10040. These are probably homologs, not this organism's own genes.

1. Fumarate Hydratase (rxn33856_c), EC 4.2.1.2
   L-Malate <-> Fumarate + H2O  (cytosol)
   Genes: cdf:CD630_10040 or cdf:CD630_10030

2. Complex_II (rxn30643_c), EC 1.3.5.1
   Succinate + Q <-> QH2 + Fumarate  (cytosol)
   Genes: abae:CL176_02520

3. Aconitate Hydratase (rxn33231_c), EC 4.2.1.3, 4.2.1.4
   Citrate <-> H2O + cis-Aconitate  (cytosol)
   Genes: cdc:CD196_0782

4. Aconitate Hydratase, Cytoplasmic, Putative / Citrate Hydro-Lyase/Aconitase, Putative (rxn34304_c), EC 4.2.1.3
   cis-Aconitate + H2O <-> Isocitrate  (cytosol)
   Genes: cdc:CD196_0782

5. Pyruvic Carboxylase (rxn28116_c), EC 6.4.1.1
   ATP + Pyruvate + H2CO3 -> ADP + Phosphate + Oxaloacetate + H+  (cytosol)
   Genes: cdf:CD630_00210

Genes: cdf:CD630_10040, cdf:CD630_10030, abae:CL176_02520, cdc:CD196_0782, cdf:CD630_00210